Glycerophospholipid metabolism in Coprococcus nov ERR1203948 (part 2 of 2)
Subsystem of AGORA2 Coprococcus nov ERR1203948, a genome-scale metabolic model of Coprococcus nov ERR1203948, version 2.01. It holds 178 reactions and 22 genes.

91. anteisoheptadecanoyl-CDPdiacylglycerolsn-glycerol-3-phosphate 3-phosphatidyltransferase (PGSAAI17), EC 2.7.8.5
   CDP-1,2-dianteisoheptadecanoylglycerol (14-methyl-hexadecanoyl, anteiso-C17) + Glycerol 3-phosphate → CMP + H+ + Phosphatidylglycerophosphate (14-methyl-hexadecanoyl, anteiso-C17)  (cytosol)
   Genes: ERR1203948.contigs.RAST.CDS.422 or ERR1203948.contigs.RAST.CDS.1923 or ERR1203948.contigs.RAST.CDS.728
   MetaNetX MNXR28717

92. anteisoheptadecanoyl-Phosphatidylglycerophosphate phosphohydrolase (PGPPAI17), EC 3.1.3.27
   H2O + Phosphatidylglycerophosphate (14-methyl-hexadecanoyl, anteiso-C17) → Phosphatidylglycerol (14-methyl-hexadecanoyl, anteiso-C17) + phosphate  (cytosol)
   Genes: ERR1203948.contigs.RAST.CDS.1101
   MetaNetX MNXR28723

93. anteisoheptadecanoyl-CDPdiacylglycerol-serine O-phosphatidyltransferase (PSSAAI17), EC 2.7.8.8
   CDP-1,2-dianteisoheptadecanoylglycerol (14-methyl-hexadecanoyl, anteiso-C17) + L-serine → CMP + H+ + Phosphatidylserine (14-methyl-hexadecanoyl, anteiso-C17)  (cytosol)
   Genes: ERR1203948.contigs.RAST.CDS.1445
   MetaNetX MNXR28684

94. anteisoheptadecanoyl-phosphatidylserine decarboxylase (PSDAI17), EC 4.1.1.65
   H+ + Phosphatidylserine (14-methyl-hexadecanoyl, anteiso-C17) → CO2 + Phosphatidylethanolamine (14-methyl-hexadecanoyl, anteiso-C17)  (cytosol)
   Genes: ERR1203948.contigs.RAST.CDS.1444
   MetaNetX MNXR28690

95. isotetradecanoyl-glycerol-3-phosphate O-acyltransferase (G3PATI14), EC 2.3.1.15
   Glycerol 3-phosphate + H+ + fa1coa,Iso-C14:0 CoA Isotetradecanoyl-CoA → 1-isotetradecanoyl-sn-glycerol 3-phosphate (12-methyl-tridecanoyl, iso-C14) + CoA  (cytosol)
   Genes: ERR1203948.contigs.RAST.CDS.2050 and ERR1203948.contigs.RAST.CDS.779
   MetaNetX MNXR28664

96. isotetradecanoyl-1-acylglycerol-3-phosphate O-acyltransferase (ACOAAGPATI14), EC 2.3.1.51
   1-isotetradecanoyl-sn-glycerol 3-phosphate (12-methyl-tridecanoyl, iso-C14) + fa1coa,Iso-C14:0 CoA Isotetradecanoyl-CoA → CoA + H+ + 1,2-diisotetradecanoyl-sn-glycerol 3-phosphate (12-methyl-tridecanoyl, iso-C14)  (cytosol)
   Genes: ERR1203948.contigs.RAST.CDS.130 or ERR1203948.contigs.RAST.CDS.950
   MetaNetX MNXR28673

97. isotetradecanoyl-phosphatidate cytidylyltransferase (DASYNI14), EC 2.7.7.41
   CTP + H+ + 1,2-diisotetradecanoyl-sn-glycerol 3-phosphate (12-methyl-tridecanoyl, iso-C14) → CDP-1,2-diisotetradecanoylglycerol (12-methyl-tridecanoyl, iso-C14) + Diphosphate  (cytosol)
   Genes: ERR1203948.contigs.RAST.CDS.2202
   MetaNetX MNXR80503

98. isotetradecanoyl-CDPdiacylglycerolsn-glycerol-3-phosphate 3-phosphatidyltransferase (PGSAI14), EC 2.7.8.5
   CDP-1,2-diisotetradecanoylglycerol (12-methyl-tridecanoyl, iso-C14) + Glycerol 3-phosphate → CMP + H+ + Phosphatidylglycerophosphate (12-methyltridecanoyl, iso-C14)  (cytosol)
   Genes: ERR1203948.contigs.RAST.CDS.422 or ERR1203948.contigs.RAST.CDS.1923 or ERR1203948.contigs.RAST.CDS.728
   MetaNetX MNXR28718

99. isotetradecanoyl-Phosphatidylglycerophosphate phosphohydrolase (PGPPI14), EC 3.1.3.27
   H2O + Phosphatidylglycerophosphate (12-methyltridecanoyl, iso-C14) → Phosphatidylglycerol (12-methyltridecanoyl, iso-C14) + phosphate  (cytosol)
   Genes: ERR1203948.contigs.RAST.CDS.1101
   MetaNetX MNXR28724

100. isotetradecanoyl-CDPdiacylglycerol-serine O-phosphatidyltransferase (PSSAI14), EC 2.7.8.8
   CDP-1,2-diisotetradecanoylglycerol (12-methyl-tridecanoyl, iso-C14) + L-serine → CMP + H+ + Phosphatidylserine (12-methyl-tridecanoyl, iso-C14)  (cytosol)
   Genes: ERR1203948.contigs.RAST.CDS.1445
   MetaNetX MNXR28685

101. isotetradecanoyl-phosphatidylserine decarboxylase (PSDI14), EC 4.1.1.65
   H+ + Phosphatidylserine (12-methyl-tridecanoyl, iso-C14) → CO2 + Phosphatidylethanolamine (12-methyl-tridecanoyl, iso-C14)  (cytosol)
   Genes: ERR1203948.contigs.RAST.CDS.1444
   MetaNetX MNXR28691

102. isopentadecanoyl-glycerol-3-phosphate O-acyltransferase (G3PATI15), EC 2.3.1.15
   Glycerol 3-phosphate + H+ + fa3coa,Iso-C15:0 CoA Isopentadecanoyl-CoA → 1-isopentadecanoyl-sn-glycerol 3-phosphate (13-methyl-tetradecanoyl, iso-C15) + CoA  (cytosol)
   Genes: ERR1203948.contigs.RAST.CDS.2050 and ERR1203948.contigs.RAST.CDS.779
   MetaNetX MNXR28665

103. isopentadecanoyl-1-acylglycerol-3-phosphate O-acyltransferase (ACOAAGPATI15), EC 2.3.1.51
   1-isopentadecanoyl-sn-glycerol 3-phosphate (13-methyl-tetradecanoyl, iso-C15) + fa3coa,Iso-C15:0 CoA Isopentadecanoyl-CoA → CoA + H+ + 1,2-diisopentadecanoyl-sn-glycerol 3-phosphate (13-methyl-tetradecanoyl, iso-C15)  (cytosol)
   Genes: ERR1203948.contigs.RAST.CDS.130 or ERR1203948.contigs.RAST.CDS.950
   MetaNetX MNXR28674

104. isopentadecanoyl-phosphatidate cytidylyltransferase (DASYNI15), EC 2.7.7.41
   CTP + H+ + 1,2-diisopentadecanoyl-sn-glycerol 3-phosphate (13-methyl-tetradecanoyl, iso-C15) → CDP-1,2-diisopentadecanoylglycerol (13-methyl-tetradecanoyl, iso-C15) + Diphosphate  (cytosol)
   Genes: ERR1203948.contigs.RAST.CDS.2202
   MetaNetX MNXR80504

105. isopentadecanoyl-CDPdiacylglycerolsn-glycerol-3-phosphate 3-phosphatidyltransferase (PGSAI15), EC 2.7.8.5
   CDP-1,2-diisopentadecanoylglycerol (13-methyl-tetradecanoyl, iso-C15) + Glycerol 3-phosphate → CMP + H+ + Phosphatidylglycerophosphate (13-methyltetradecanoyl, iso-C15)  (cytosol)
   Genes: ERR1203948.contigs.RAST.CDS.422 or ERR1203948.contigs.RAST.CDS.1923 or ERR1203948.contigs.RAST.CDS.728
   MetaNetX MNXR28719

106. isopentadecanoyl-Phosphatidylglycerophosphate phosphohydrolase (PGPPI15), EC 3.1.3.27
   H2O + Phosphatidylglycerophosphate (13-methyltetradecanoyl, iso-C15) → Phosphatidylglycerol (13-methyltetradecanoyl, iso-C15) + phosphate  (cytosol)
   Genes: ERR1203948.contigs.RAST.CDS.1101
   MetaNetX MNXR28725

107. isopentadecanoyl-CDPdiacylglycerol-serine O-phosphatidyltransferase (PSSAI15), EC 2.7.8.8
   CDP-1,2-diisopentadecanoylglycerol (13-methyl-tetradecanoyl, iso-C15) + L-serine → CMP + H+ + Phosphatidylserine (13-methyl-tetradecanoyl, iso-C15)  (cytosol)
   Genes: ERR1203948.contigs.RAST.CDS.1445
   MetaNetX MNXR28686

108. isopentadecanoyl-phosphatidylserine decarboxylase (PSDI15), EC 4.1.1.65
   H+ + Phosphatidylserine (13-methyl-tetradecanoyl, iso-C15) → CO2 + Phosphatidylethanolamine (13-methyl-tetradecanoyl, iso-C15)  (cytosol)
   Genes: ERR1203948.contigs.RAST.CDS.1444
   MetaNetX MNXR28692

109. isohexadecanoyl-glycerol-3-phosphate O-acyltransferase (G3PATI16), EC 2.3.1.15
   Glycerol 3-phosphate + H+ + fa6coa,Iso-C16:0 CoA Isohexadecanoyl-CoA → 1-isohexadecanoyl-sn-glycerol 3-phosphate (14-methyl-pentadecanoyl, iso-C16) + CoA  (cytosol)
   Genes: ERR1203948.contigs.RAST.CDS.779 and ERR1203948.contigs.RAST.CDS.2050
   MetaNetX MNXR28667

110. isohexadecanoyl-1-acylglycerol-3-phosphate O-acyltransferase (ACOAAGPATI16), EC 2.3.1.51
   1-isohexadecanoyl-sn-glycerol 3-phosphate (14-methyl-pentadecanoyl, iso-C16) + fa6coa,Iso-C16:0 CoA Isohexadecanoyl-CoA → CoA + H+ + 1,2-diisohexadecanoyl-sn-glycerol 3-phosphate (14-methyl-pentadecanoyl, iso-C16)  (cytosol)
   Genes: ERR1203948.contigs.RAST.CDS.130 or ERR1203948.contigs.RAST.CDS.950
   MetaNetX MNXR28676

111. isohexadecanoyl-phosphatidate cytidylyltransferase (DASYNI16), EC 2.7.7.41
   CTP + H+ + 1,2-diisohexadecanoyl-sn-glycerol 3-phosphate (14-methyl-pentadecanoyl, iso-C16) → CDP-1,2-diisohexadecanoylglycerol (14-methyl-pentadecanoyl, iso-C16) + Diphosphate  (cytosol)
   Genes: ERR1203948.contigs.RAST.CDS.2202
   MetaNetX MNXR80506

112. isohexadecanoyl-CDPdiacylglycerolsn-glycerol-3-phosphate 3-phosphatidyltransferase (PGSAI16), EC 2.7.8.5
   CDP-1,2-diisohexadecanoylglycerol (14-methyl-pentadecanoyl, iso-C16) + Glycerol 3-phosphate → CMP + H+ + Phosphatidylglycerophosphate (14-methylpentadecanoyl, iso-C16)  (cytosol)
   Genes: ERR1203948.contigs.RAST.CDS.1923 or ERR1203948.contigs.RAST.CDS.422 or ERR1203948.contigs.RAST.CDS.728
   MetaNetX MNXR28721

113. isohexadecanoyl-Phosphatidylglycerophosphate phosphohydrolase (PGPPI16), EC 3.1.3.27
   H2O + Phosphatidylglycerophosphate (14-methylpentadecanoyl, iso-C16) → Phosphatidylglycerol (14-methylpentadecanoyl, iso-C16) + phosphate  (cytosol)
   Genes: ERR1203948.contigs.RAST.CDS.1101
   MetaNetX MNXR28727

114. isohexadecanoyl-CDPdiacylglycerol-serine O-phosphatidyltransferase (PSSAI16), EC 2.7.8.8
   CDP-1,2-diisohexadecanoylglycerol (14-methyl-pentadecanoyl, iso-C16) + L-serine → CMP + H+ + Phosphatidylserine (14-methyl-pentadecanoyl, iso-C16)  (cytosol)
   Genes: ERR1203948.contigs.RAST.CDS.1445
   MetaNetX MNXR28688

115. isohexadecanoyl-phosphatidylserine decarboxylase (PSDI16), EC 4.1.1.65
   H+ + Phosphatidylserine (14-methyl-pentadecanoyl, iso-C16) → CO2 + Phosphatidylethanolamine (14-methyl-pentadecanoyl, iso-C16)  (cytosol)
   Genes: ERR1203948.contigs.RAST.CDS.1444
   MetaNetX MNXR28694

116. isoheptadecanoyl-glycerol-3-phosphate O-acyltransferase (G3PATI17), EC 2.3.1.15
   Glycerol 3-phosphate + fa11coa, Iso-C17:0 CoA Isoheptadecanoyl-CoA → 1-isoheptadecanoyl-sn-glycerol 3-phosphate (15-methyl-hexadecanoyl, iso-C17) + CoA  (cytosol)
   Genes: ERR1203948.contigs.RAST.CDS.779 and ERR1203948.contigs.RAST.CDS.2050
   MetaNetX MNXR28662

117. isoheptadecanoyl-1-acylglycerol-3-phosphate O-acyltransferase (ACOAAGPATI17), EC 2.3.1.51
   1-isoheptadecanoyl-sn-glycerol 3-phosphate (15-methyl-hexadecanoyl, iso-C17) + fa11coa, Iso-C17:0 CoA Isoheptadecanoyl-CoA → CoA + 1,2-diisoheptadecanoyl-sn-glycerol 3-phosphate (15-methyl-hexadecanoyl, iso-C17)  (cytosol)
   Genes: ERR1203948.contigs.RAST.CDS.130 or ERR1203948.contigs.RAST.CDS.950
   MetaNetX MNXR28672

118. isoheptadecanoyl-phosphatidate cytidylyltransferase (DASYNI17), EC 2.7.7.41
   CTP + H+ + 1,2-diisoheptadecanoyl-sn-glycerol 3-phosphate (15-methyl-hexadecanoyl, iso-C17) → CDP-1,2-diisoheptadecanoylglycerol (15-methyl-hexadecanoyl, iso-C17) + Diphosphate  (cytosol)
   Genes: ERR1203948.contigs.RAST.CDS.2202
   MetaNetX MNXR80501

119. isoheptadecanoyl-CDPdiacylglycerolsn-glycerol-3-phosphate 3-phosphatidyltransferase (PGSAI17), EC 2.7.8.5
   CDP-1,2-diisoheptadecanoylglycerol (15-methyl-hexadecanoyl, iso-C17) + Glycerol 3-phosphate → CMP + H+ + Phosphatidylglycerophosphate (15-methyl-hexadecanoyl, iso-C17)  (cytosol)
   Genes: ERR1203948.contigs.RAST.CDS.422 or ERR1203948.contigs.RAST.CDS.1923 or ERR1203948.contigs.RAST.CDS.728
   MetaNetX MNXR28716

120. isoheptadecanoyl-Phosphatidylglycerophosphate phosphohydrolase (PGPPI17), EC 3.1.3.27
   H2O + Phosphatidylglycerophosphate (15-methyl-hexadecanoyl, iso-C17) → Phosphatidylglycerol (15-methyl-hexadecanoyl, iso-C17) + phosphate  (cytosol)
   Genes: ERR1203948.contigs.RAST.CDS.1101
   MetaNetX MNXR28722

121. isoheptadecanoyl-CDPdiacylglycerol-serine O-phosphatidyltransferase (PSSAI17), EC 2.7.8.8
   CDP-1,2-diisoheptadecanoylglycerol (15-methyl-hexadecanoyl, iso-C17) + L-serine → CMP + H+ + Phosphatidylserine (15-methyl-hexadecanoyl, iso-C17)  (cytosol)
   Genes: ERR1203948.contigs.RAST.CDS.1445
   MetaNetX MNXR28683

122. isoheptadecanoyl-phosphatidylserine decarboxylase (PSDI17), EC 4.1.1.65
   H+ + Phosphatidylserine (15-methyl-hexadecanoyl, iso-C17) → CO2 + Phosphatidylethanolamine (15-methyl-hexadecanoyl, iso-C17)  (cytosol)
   Genes: ERR1203948.contigs.RAST.CDS.1444
   MetaNetX MNXR28689

123. glycerol-3-phosphate cytidylyltransferase (G3PCT), EC 2.7.7.39
   CTP + Glycerol 3-phosphate + H+ → CDPglycerol + Diphosphate  (cytosol)
   MetaNetX MNXR99874

124. Glycerol-3-Phosphate Dehydrogenase (NAD) (G3PD1), EC 1.1.1.94
   Glycerol 3-phosphate + NAD+ ⇌ Dihydroxyacetone phosphate + H+ + NADH  (cytosol)
   Genes: ERR1203948.contigs.RAST.CDS.2049
   MetaNetX MNXR2438

125. glycerol-3-phosphate dehydrogenase (NADP) (G3PD2), EC 1.1.1.94
   Glycerol 3-phosphate + NADP+ → Dihydroxyacetone phosphate + H+ + NADPH  (cytosol)
   Genes: ERR1203948.contigs.RAST.CDS.2049
   Rhea 11099; KEGG R00844; MetaNetX MNXR99877

126. Phosphatidylserine syntase (n-C14:0) (PSSA140), EC 2.7.8.8
   CDP-1,2-ditetradecanoylglycerol + L-serine → CMP + H+ + phosphatidylserine (ditetradecanoyl, n-C14:0)  (cytosol)
   Genes: ERR1203948.contigs.RAST.CDS.1445
   MetaNetX MNXR69813

127. Phosphatidylserine decarboxylase (n-C14:0) (PSD140), EC 4.1.1.65
   H+ + phosphatidylserine (ditetradecanoyl, n-C14:0) → CO2 + phosphatidylethanolamine (ditetradecanoyl, n-C14:0)  (cytosol)
   Genes: ERR1203948.contigs.RAST.CDS.1444
   MetaNetX MNXR69802

128. diacylglycerol kinase (n-C12:0) (DAGK120), EC 2.7.1.107
   1,2-Diacyl-sn-glycerol (didodecanoyl, n-C12:0) + ATP → ADP + H+ + 1,2-didodecanoyl-sn-glycerol 3-phosphate  (cytosol)
   Genes: ERR1203948.contigs.RAST.CDS.2390
   MetaNetX MNXR94179

129. diacylglycerol kinase (n-C14:0) (DAGK140), EC 2.7.1.107
   1,2-Diacyl-sn-glycerol (ditetradecanoyl, n-C14:0) + ATP → ADP + H+ + 1,2-ditetradecanoyl-sn-glycerol 3-phosphate  (cytosol)
   Genes: ERR1203948.contigs.RAST.CDS.2390
   MetaNetX MNXR94180

130. diacylglycerol kinase (n-C14:1) (DAGK141), EC 2.7.1.107
   1,2-Diacyl-sn-glycerol (ditetradec-7-enoyl, n-C14:1) + ATP → ADP + H+ + 1,2-ditetradec-7-enoyl-sn-glycerol 3-phosphate  (cytosol)
   Genes: ERR1203948.contigs.RAST.CDS.2390
   MetaNetX MNXR94181

131. diacylglycerol kinase (n-C16:0) (DAGK160), EC 2.7.1.107
   1,2-Diacyl-sn-glycerol (dihexadecanoyl, n-C16:0) + ATP → ADP + H+ + 1,2-dihexadecanoyl-sn-glycerol 3-phosphate  (cytosol)
   Genes: ERR1203948.contigs.RAST.CDS.2390
   MetaNetX MNXR82117

132. diacylglycerol kinase (n-C16:1) (DAGK161), EC 2.7.1.107
   1,2-Diacyl-sn-glycerol (dihexadec-9-enoyl, n-C16:1) + ATP → ADP + H+ + 1,2-dihexadec-9-enoyl-sn-glycerol 3-phosphate  (cytosol)
   Genes: ERR1203948.contigs.RAST.CDS.2390
   MetaNetX MNXR94182

133. diacylglycerol kinase (n-C18:0) (DAGK180), EC 2.7.1.107
   1,2-Diacyl-sn-glycerol (dioctadecanoyl, n-C18:0) + ATP → ADP + H+ + 1,2-dioctadecanoyl-sn-glycerol 3-phosphate  (cytosol)
   Genes: ERR1203948.contigs.RAST.CDS.2390
   MetaNetX MNXR94183

134. diacylglycerol kinase (n-C18:1) (DAGK181), EC 2.7.1.107
   1,2-Diacyl-sn-glycerol (dioctadec-11-enoyl, n-C18:1) + ATP → ADP + H+ + 1,2-dioctadec-11-enoyl-sn-glycerol 3-phosphate  (cytosol)
   Genes: ERR1203948.contigs.RAST.CDS.2390
   MetaNetX MNXR94184

135. Glycerophosphodiester Phosphodiesterase (Glycerophosphocholine) (GPDDA1), EC 3.1.4.2, 3.1.4.46
   sn-Glycero-3-phosphocholine + H2O → Choline + Glycerol 3-phosphate + H+  (cytosol)
   Genes: ERR1203948.contigs.RAST.CDS.3246 or ERR1203948.contigs.RAST.CDS.704
   Rhea 16064; KEGG R01030; MetaNetX MNXR100410

136. anteisoheptadecanoyl-Diacylglycerol kinase (IAHDGK), EC 2.7.1.107
   1,2-Dianteisoheptadecanoyl-sn-glycerol + ATP → ADP + H+ + 1,2-dianteisoheptadecanoyl-sn-glycerol 3-phosphate (14-methyl-hexadecanoyl, anteiso-C17)  (cytosol)
   Genes: ERR1203948.contigs.RAST.CDS.2390
   MetaNetX MNXR28711

137. anteisopentadecanoyl-Diacylglycerol kinase (IAPDGK), EC 2.7.1.107
   1,2-Dianteisopentadecanoyl-sn-glycerol + ATP → ADP + H+ + 1,2-dianteisopentadecanoyl-sn-glycerol 3-phosphate (12-methyl-tetradecanoyl, anteiso-C15)  (cytosol)
   Genes: ERR1203948.contigs.RAST.CDS.2390
   MetaNetX MNXR28714

138. isoheptadecanoyl-Diacylglycerol kinase (IHDGK), EC 2.7.1.107
   1,2-Diisoheptadecanoyl-sn-glycerol + ATP → ADP + H+ + 1,2-diisoheptadecanoyl-sn-glycerol 3-phosphate (15-methyl-hexadecanoyl, iso-C17)  (cytosol)
   Genes: ERR1203948.contigs.RAST.CDS.2390
   MetaNetX MNXR28710

139. isohexadecanoyl-Diacylglycerol kinase (IHXDGK), EC 2.7.1.107
   1,2-Diisohexadecanoyl-sn-glycerol + ATP → ADP + H+ + 1,2-diisohexadecanoyl-sn-glycerol 3-phosphate (14-methyl-pentadecanoyl, iso-C16)  (cytosol)
   Genes: ERR1203948.contigs.RAST.CDS.2390
   MetaNetX MNXR28715

140. isopentadecanoyl-Diacylglycerol kinase (IPDGK), EC 2.7.1.107
   1,2-Diisopentadecanoyl-sn-glycerol + ATP → ADP + H+ + 1,2-diisopentadecanoyl-sn-glycerol 3-phosphate (13-methyl-tetradecanoyl, iso-C15)  (cytosol)
   Genes: ERR1203948.contigs.RAST.CDS.2390
   MetaNetX MNXR28713

141. isotetradecanoyl-Diacylglycerol kinase (ITDGK), EC 2.7.1.107
   1,2-Diisotetradecanoyl-sn-glycerol + ATP → ADP + H+ + 1,2-diisotetradecanoyl-sn-glycerol 3-phosphate (12-methyl-tridecanoyl, iso-C14)  (cytosol)
   Genes: ERR1203948.contigs.RAST.CDS.2390
   MetaNetX MNXR28712

142. Lysophospholipase L1 (2-acylglycerophosphoethanolamine, n-C12:0) (LPLIPAL1E120), EC 3.1.1.5
   1-Acyl-sn-glycero-3-phosphoethanolamine (n-C12:0) + H2O → laurate + sn-Glycero-3-phosphoethanolamine + H+  (cytosol)
   Genes: ERR1203948.contigs.RAST.CDS.850
   MetaNetX MNXR94194

143. Glycerophosphodiester phosphodiesterase (Glycerophosphoethanolamine) (GPDDA2), EC 3.1.4.46
   sn-Glycero-3-phosphoethanolamine + H2O → Ethanolamine + Glycerol 3-phosphate + H+  (cytosol)
   Genes: ERR1203948.contigs.RAST.CDS.704 or ERR1203948.contigs.RAST.CDS.3246
   MetaNetX MNXR2803

144. Lysophospholipase L1 (2-acylglycerophosphoethanolamine, n-C14:0) (LPLIPAL1E140), EC 3.1.1.5
   1-Acyl-sn-glycero-3-phosphoethanolamine (n-C14:0) + H2O → sn-Glycero-3-phosphoethanolamine + H+ + tetradecanoate (n-C14:0)  (cytosol)
   Genes: ERR1203948.contigs.RAST.CDS.850
   MetaNetX MNXR3277

145. Lysophospholipase L1 (2-acylglycerophosphoethanolamine, n-C14:1) (LPLIPAL1E141), EC 3.1.1.5
   1-Acyl-sn-glycero-3-phosphoethanolamine (n-C14:1) + H2O → sn-Glycero-3-phosphoethanolamine + H+ + tetradecenoate (n-C14:1)  (cytosol)
   Genes: ERR1203948.contigs.RAST.CDS.850
   MetaNetX MNXR94195

146. Lysophospholipase L1 (2-acylglycerophosphoethanolamine, n-C16:0) (LPLIPAL1E160), EC 3.1.1.5
   1-Acyl-sn-glycero-3-phosphoethanolamine (n-C16:0) + H2O → sn-Glycero-3-phosphoethanolamine + H+ + Hexadecanoate (n-C16:0)  (cytosol)
   Genes: ERR1203948.contigs.RAST.CDS.850
   MetaNetX MNXR3279

147. Lysophospholipase L1 (2-acylglycerophosphoethanolamine, n-C16:1) (LPLIPAL1E161), EC 3.1.1.5
   1-Acyl-sn-glycero-3-phosphoethanolamine (n-C16:1) + H2O → sn-Glycero-3-phosphoethanolamine + H+ + Hexadecenoate (n-C16:1)  (cytosol)
   Genes: ERR1203948.contigs.RAST.CDS.850
   MetaNetX MNXR94196

148. Lysophospholipase L1 (2-acylglycerophosphoethanolamine, n-C18:0) (LPLIPAL1E180), EC 3.1.1.5
   1-Acyl-sn-glycero-3-phosphoethanolamine (n-C18:0) + H2O → sn-Glycero-3-phosphoethanolamine + H+ + octadecanoate (n-C18:0)  (cytosol)
   Genes: ERR1203948.contigs.RAST.CDS.850
   MetaNetX MNXR80382

149. Lysophospholipase L1 (2-acylglycerophosphoethanolamine, n-C18:1) (LPLIPAL1E181), EC 3.1.1.5
   1-Acyl-sn-glycero-3-phosphoethanolamine (n-C18:1) + H2O → sn-Glycero-3-phosphoethanolamine + H+ + octadecenoate (n-C18:1)  (cytosol)
   Genes: ERR1203948.contigs.RAST.CDS.850
   MetaNetX MNXR80383

150. Lysophospholipase L1 (2-acylglycerophosphoglycerol, n-C12:0) (LPLIPAL1G120), EC 3.1.1.5
   1-Acyl-sn-glycero-3-phosphoglycerol (n-C12:0) + H2O → laurate + Glycerophosphoglycerol + H+  (cytosol)
   Genes: ERR1203948.contigs.RAST.CDS.850
   MetaNetX MNXR94197

151. Glycerophosphodiester phosphodiesterase (Glycerophosphoglycerol) (GPDDA4), EC 3.1.4.46
   Glycerophosphoglycerol + H2O → Glycerol 3-phosphate + Glycerol + H+  (cytosol)
   Genes: ERR1203948.contigs.RAST.CDS.704 or ERR1203948.contigs.RAST.CDS.3246
   MetaNetX MNXR69183

152. Lysophospholipase L1 (2-acylglycerophosphoglycerol, n-C14:0) (LPLIPAL1G140), EC 3.1.1.5
   1-Acyl-sn-glycero-3-phosphoglycerol (n-C14:0) + H2O → Glycerophosphoglycerol + H+ + tetradecanoate (n-C14:0)  (cytosol)
   Genes: ERR1203948.contigs.RAST.CDS.850
   MetaNetX MNXR94198

153. Lysophospholipase L1 (2-acylglycerophosphoglycerol, n-C14:1) (LPLIPAL1G141), EC 3.1.1.5
   1-Acyl-sn-glycero-3-phosphoglycerol (n-C14:1) + H2O → Glycerophosphoglycerol + H+ + tetradecenoate (n-C14:1)  (cytosol)
   Genes: ERR1203948.contigs.RAST.CDS.850
   MetaNetX MNXR94199

154. Lysophospholipase L1 (2-acylglycerophosphoglycerol, n-C16:0) (LPLIPAL1G160), EC 3.1.1.5
   1-Acyl-sn-glycero-3-phosphoglycerol (n-C16:0) + H2O → Glycerophosphoglycerol + H+ + Hexadecanoate (n-C16:0)  (cytosol)
   Genes: ERR1203948.contigs.RAST.CDS.850
   MetaNetX MNXR94200

155. Lysophospholipase L1 (2-acylglycerophosphoglycerol, n-C16:1) (LPLIPAL1G161), EC 3.1.1.5
   1-Acyl-sn-glycero-3-phosphoglycerol (n-C16:1) + H2O → Glycerophosphoglycerol + H+ + Hexadecenoate (n-C16:1)  (cytosol)
   Genes: ERR1203948.contigs.RAST.CDS.850
   MetaNetX MNXR94201

156. Lysophospholipase L1 (2-acylglycerophosphoglycerol, n-C18:0) (LPLIPAL1G180), EC 3.1.1.5
   1-Acyl-sn-glycero-3-phosphoglycerol (n-C18:0) + H2O → Glycerophosphoglycerol + H+ + octadecanoate (n-C18:0)  (cytosol)
   Genes: ERR1203948.contigs.RAST.CDS.850
   MetaNetX MNXR94202

157. Lysophospholipase L1 (2-acylglycerophosphoglycerol, n-C18:1) (LPLIPAL1G181), EC 3.1.1.5
   1-Acyl-sn-glycero-3-phosphoglycerol (n-C18:1) + H2O → Glycerophosphoglycerol + H+ + octadecenoate (n-C18:1)  (cytosol)
   Genes: ERR1203948.contigs.RAST.CDS.850
   MetaNetX MNXR69346

158. Lysophospholipase L2 (2-acylglycerophosphotidate, n-C12:0) (LPLIPAL2A120), EC 3.1.1.5
   2-dodecanoyl-sn-glycerol 3-phosphate + H2O → laurate + Glycerol 3-phosphate + 2 H+  (cytosol)
   Genes: ERR1203948.contigs.RAST.CDS.850
   MetaNetX MNXR69347

159. Lysophospholipase L2 (2-acylglycerophosphotidate, n-C14:0) (LPLIPAL2A140), EC 3.1.1.5
   2-tetradecanoyl-sn-glycerol 3-phosphate + H2O → Glycerol 3-phosphate + 2 H+ + tetradecanoate (n-C14:0)  (cytosol)
   Genes: ERR1203948.contigs.RAST.CDS.850
   MetaNetX MNXR69348

160. Lysophospholipase L2 (2-acylglycerophosphotidate, n-C14:1) (LPLIPAL2A141), EC 3.1.1.5
   2-tetradec-7-enoyl-sn-glycerol 3-phosphate + H2O → Glycerol 3-phosphate + 2 H+ + tetradecenoate (n-C14:1)  (cytosol)
   Genes: ERR1203948.contigs.RAST.CDS.850
   MetaNetX MNXR69349

161. Lysophospholipase L2 (2-acylglycerophosphotidate, n-C16:0) (LPLIPAL2A160), EC 3.1.1.5
   2-hexadecanoyl-sn-glycerol 3-phosphate + H2O → Glycerol 3-phosphate + 2 H+ + Hexadecanoate (n-C16:0)  (cytosol)
   Genes: ERR1203948.contigs.RAST.CDS.850
   MetaNetX MNXR83224

162. Lysophospholipase L2 (2-acylglycerophosphotidate, n-C16:1) (LPLIPAL2A161), EC 3.1.1.5
   2-hexadec-9-enoyl-sn-glycerol 3-phosphate + H2O → Glycerol 3-phosphate + 2 H+ + Hexadecenoate (n-C16:1)  (cytosol)
   Genes: ERR1203948.contigs.RAST.CDS.850
   MetaNetX MNXR80385

163. Lysophospholipase L2 (2-acylglycerophosphotidate, n-C18:0) (LPLIPAL2A180), EC 3.1.1.5
   2-octadecanoyl-sn-glycerol 3-phosphate + H2O → Glycerol 3-phosphate + 2 H+ + octadecanoate (n-C18:0)  (cytosol)
   Genes: ERR1203948.contigs.RAST.CDS.850
   MetaNetX MNXR83225

164. Lysophospholipase L2 (2-acylglycerophosphotidate, n-C18:1) (LPLIPAL2A181), EC 3.1.1.5
   2-octadec-11-enoyl-sn-glycerol 3-phosphate + H2O → Glycerol 3-phosphate + 2 H+ + octadecenoate (n-C18:1)  (cytosol)
   Genes: ERR1203948.contigs.RAST.CDS.850
   MetaNetX MNXR69352

165. Lysophospholipase L2 (2-acylglycerophosphoethanolamine, n-C12:0) (LPLIPAL2E120), EC 3.1.1.5
   2-Acyl-sn-glycero-3-phosphoethanolamine (n-C12:0) + H2O → laurate + sn-Glycero-3-phosphoethanolamine + H+  (cytosol)
   Genes: ERR1203948.contigs.RAST.CDS.850
   MetaNetX MNXR94217

166. Lysophospholipase L2 (2-acylglycerophosphoethanolamine, n-C14:0) (LPLIPAL2E140), EC 3.1.1.5
   2-Acyl-sn-glycero-3-phosphoethanolamine (n-C14:0) + H2O → sn-Glycero-3-phosphoethanolamine + H+ + tetradecanoate (n-C14:0)  (cytosol)
   Genes: ERR1203948.contigs.RAST.CDS.850
   MetaNetX MNXR3312

167. Lysophospholipase L2 (2-acylglycerophosphoethanolamine, n-C14:1) (LPLIPAL2E141), EC 3.1.1.5
   2-Acyl-sn-glycero-3-phosphoethanolamine (n-C14:1) + H2O → sn-Glycero-3-phosphoethanolamine + H+ + tetradecenoate (n-C14:1)  (cytosol)
   Genes: ERR1203948.contigs.RAST.CDS.850
   MetaNetX MNXR94218

168. Lysophospholipase L2 (2-acylglycerophosphoethanolamine, n-C16:0) (LPLIPAL2E160), EC 3.1.1.5
   2-Acyl-sn-glycero-3-phosphoethanolamine (n-C16:0) + H2O → sn-Glycero-3-phosphoethanolamine + H+ + Hexadecanoate (n-C16:0)  (cytosol)
   Genes: ERR1203948.contigs.RAST.CDS.850
   MetaNetX MNXR69370

169. Lysophospholipase L2 (2-acylglycerophosphoethanolamine, n-C16:1) (LPLIPAL2E161), EC 3.1.1.5
   2-Acyl-sn-glycero-3-phosphoethanolamine (n-C16:1) + H2O → sn-Glycero-3-phosphoethanolamine + H+ + Hexadecenoate (n-C16:1)  (cytosol)
   Genes: ERR1203948.contigs.RAST.CDS.850
   MetaNetX MNXR94219

170. Lysophospholipase L2 (2-acylglycerophosphoethanolamine, n-C18:0) (LPLIPAL2E180), EC 3.1.1.5
   2-Acyl-sn-glycero-3-phosphoethanolamine (n-C18:0) + H2O → sn-Glycero-3-phosphoethanolamine + H+ + octadecanoate (n-C18:0)  (cytosol)
   Genes: ERR1203948.contigs.RAST.CDS.850
   MetaNetX MNXR69371

171. Lysophospholipase L2 (2-acylglycerophosphoethanolamine, n-C18:1) (LPLIPAL2E181), EC 3.1.1.5
   2-Acyl-sn-glycero-3-phosphoethanolamine (n-C18:1) + H2O → sn-Glycero-3-phosphoethanolamine + H+ + octadecenoate (n-C18:1)  (cytosol)
   Genes: ERR1203948.contigs.RAST.CDS.850
   MetaNetX MNXR94220

172. Lysophospholipase L2 (2-acylglycerophosphoglycerol, n-C12:0) (LPLIPAL2G120), EC 3.1.1.5
   2-Acyl-sn-glycero-3-phosphoglycerol (n-C12:0) + H2O → laurate + Glycerophosphoglycerol + H+  (cytosol)
   Genes: ERR1203948.contigs.RAST.CDS.850
   MetaNetX MNXR94221

173. Lysophospholipase L2 (2-acylglycerophosphoglycerol, n-C14:0) (LPLIPAL2G140), EC 3.1.1.5
   2-Acyl-sn-glycero-3-phosphoglycerol (n-C14:0) + H2O → Glycerophosphoglycerol + H+ + tetradecanoate (n-C14:0)  (cytosol)
   Genes: ERR1203948.contigs.RAST.CDS.850
   MetaNetX MNXR94222

174. Lysophospholipase L2 (2-acylglycerophosphoglycerol, n-C14:1) (LPLIPAL2G141), EC 3.1.1.5
   2-Acyl-sn-glycero-3-phosphoglycerol (n-C14:1) + H2O → Glycerophosphoglycerol + H+ + tetradecenoate (n-C14:1)  (cytosol)
   Genes: ERR1203948.contigs.RAST.CDS.850
   MetaNetX MNXR94223

175. Lysophospholipase L2 (2-acylglycerophosphoglycerol, n-C16:0) (LPLIPAL2G160), EC 3.1.1.5
   2-Acyl-sn-glycero-3-phosphoglycerol (n-C16:0) + H2O → Glycerophosphoglycerol + H+ + Hexadecanoate (n-C16:0)  (cytosol)
   Genes: ERR1203948.contigs.RAST.CDS.850
   MetaNetX MNXR94224

176. Lysophospholipase L2 (2-acylglycerophosphoglycerol, n-C16:1) (LPLIPAL2G161), EC 3.1.1.5
   2-Acyl-sn-glycero-3-phosphoglycerol (n-C16:1) + H2O → Glycerophosphoglycerol + H+ + Hexadecenoate (n-C16:1)  (cytosol)
   Genes: ERR1203948.contigs.RAST.CDS.850
   MetaNetX MNXR94225

177. Lysophospholipase L2 (2-acylglycerophosphoglycerol, n-C18:0) (LPLIPAL2G180), EC 3.1.1.5
   2-Acyl-sn-glycero-3-phosphoglycerol (n-C18:0) + H2O → Glycerophosphoglycerol + H+ + octadecanoate (n-C18:0)  (cytosol)
   Genes: ERR1203948.contigs.RAST.CDS.850
   MetaNetX MNXR94226

178. Lysophospholipase L2 (2-acylglycerophosphoglycerol, n-C18:1) (LPLIPAL2G181), EC 3.1.1.5
   2-Acyl-sn-glycero-3-phosphoglycerol (n-C18:1) + H2O → Glycerophosphoglycerol + H+ + octadecenoate (n-C18:1)  (cytosol)
   Genes: ERR1203948.contigs.RAST.CDS.850
   MetaNetX MNXR94227